One subsystem of B_thetaiotaomicron_VPI5482 (cumbof/muODE), a genome-scale metabolic model of an organism or community that the file does not name: 17 reactions and 15 genes.

- H2O + ATP => H+ + ADP + Phosphate in the cytosol. ATP phosphohydrolase (protein-secreting) (EC 7.1.2.2), encoded by NC_004663_1_1334 or NC_004663_1_737 or NC_004663_1_119 or NC_004663_1_1326 or NC_004663_1_823.
- Starch <=> Dextrin in the cytosol. alpha-amylase (EC 3.2.1.1), encoded by NC_004663_1_3791 or NC_004663_1_4808.
- 4 H2O + starch (n=27, 3xalpha1-6, 23xalpha1-4)-e0 => 4 Maltose + starch (n=19, 3xalpha1-6, 15xalpha1-4)-e0 in the extracellular space. beta-amylase (exo, acting on 4 maltose residues at non-reducing end) (EC 3.2.1.2), no gene assigned.
- H2O [cytosol] + ATP [cytosol] + Maltose [extracellular space] => H+ [cytosol] + Maltose [cytosol] + ADP [cytosol] + Phosphate [cytosol]. Maltose-ABC transport (EC 3.6.3.18, 3.6.3.19, 3.A.1.1.-), encoded by NC_004663_1_1326.
- 3 H2O + starch (n=19, 3xalpha1-6, 15xalpha1-4)-e0 => 2 D-Glucose + Maltohexaose-e0 + Maltoundecaose-e0 in the extracellular space. Pullulanase (exo, acting on n19-Starch with 3 alpha1-4 bonds) (EC 3.2.1.41), encoded by NC_004663_1_1705 or NC_004663_1_4807.
- 5 H2O + Maltoundecaose-e0 => 5 Maltose + D-Glucose in the extracellular space. alpha or beta glcosidase (acting on maltoundecaose) (EC 3.2.1.1), encoded by NC_004663_1_3791 or NC_004663_1_4808.
- 10 H2O + Maltoundecaose-e0 => 11 D-Glucose in the extracellular space. gamma-amylase (exo, acting on Maltoundecaose) (EC 3.2.1.3), encoded by NC_004663_1_136 or NC_004663_1_1919 or NC_004663_1_3378 or NC_004663_1_3796 or NC_004663_1_4697 or NC_004663_1_701.
- 2 H2O + Maltohexaose-e0 => 3 Maltose in the extracellular space. alpha or beta glcosidase (acting on maltohexose) (EC 3.2.1.1), encoded by NC_004663_1_3791 or NC_004663_1_4808.
- 5 H2O + Maltohexaose-e0 => 6 D-Glucose in the extracellular space. gamma-amylase (exo, acting on Maltohexaose) (EC 3.2.1.3), encoded by NC_004663_1_136 or NC_004663_1_1919 or NC_004663_1_3378 or NC_004663_1_3796 or NC_004663_1_4697 or NC_004663_1_701.
- 18 H2O + starch (n=19, 3xalpha1-6, 15xalpha1-4)-e0 => 19 D-Glucose in the extracellular space. gamma-amylase (exo, acting on n=19 starch) (EC 3.2.1.3), encoded by NC_004663_1_136 or NC_004663_1_1919 or NC_004663_1_3378 or NC_004663_1_3796 or NC_004663_1_4697 or NC_004663_1_701.
- 26 H2O + starch (n=27, 3xalpha1-6, 23xalpha1-4)-e0 => 27 D-Glucose in the extracellular space. gamma-amylase (exo, acting on n=27 starch) (EC 3.2.1.3), encoded by NC_004663_1_136 or NC_004663_1_1919 or NC_004663_1_3378 or NC_004663_1_3796 or NC_004663_1_4697 or NC_004663_1_701.
- 3 H2O + starch (n=27, 3xalpha1-6, 23xalpha1-4)-e0 => 2 Amylotriose + Maltotridecaose-e0 + Maltooctaose-e0 in the extracellular space. Pullulanase (exo, acting on n27-Starch with 3 alpha1-4 bonds) (EC 3.2.1.41), encoded by NC_004663_1_1705 or NC_004663_1_4807.
- H2O [cytosol] + ATP [cytosol] + Amylotriose [extracellular space] => H+ [cytosol] + ADP [cytosol] + Phosphate [cytosol] + Amylotriose [cytosol]. ATP phosphohydrolase (disaccharide-importing) (EC 7.5.2.1), encoded by NC_004663_1_1326.
- 3 H2O + Maltooctaose-e0 => 4 Maltose in the extracellular space. alpha or beta glcosidase (acting on maltooctaose) (EC 3.2.1.1), encoded by NC_004663_1_3791 or NC_004663_1_4808.
- 7 H2O + Maltooctaose-e0 => 8 D-Glucose in the extracellular space. gamma-amylase (exo, acting on Maltooctaose) (EC 3.2.1.3), encoded by NC_004663_1_136 or NC_004663_1_1919 or NC_004663_1_3378 or NC_004663_1_3796 or NC_004663_1_4697 or NC_004663_1_701.
- 6 H2O + Maltotridecaose-e0 => 6 Maltose + D-Glucose in the extracellular space. alpha or beta glcosidase (acting on maltotridecaose) (EC 3.2.1.1), encoded by NC_004663_1_3791 or NC_004663_1_4808.
- 12 H2O + Maltotridecaose-e0 => 13 D-Glucose in the extracellular space. gamma-amylase (exo, acting on maltotridecaose) (EC 3.2.1.3), encoded by NC_004663_1_136 or NC_004663_1_1919 or NC_004663_1_3378 or NC_004663_1_3796 or NC_004663_1_4697 or NC_004663_1_701.

Subsystem: EXC-STARCH-N27